KBase model GCF_000695235.1: Glutathione metabolism
Organism: Streptomyces noursei
3 reactions and 10 genes.
The model file names no subsystems; reactions are grouped by the subsystem or pathway that their identifiers have in BiGG, VMH, KEGG or MetaCyc, so a group may be only a fragment of its pathway.

- H2O2 + 2 GSH => 2 H2O + Oxidized glutathione in the cytosol. Glutathione:hydrogen-peroxide oxidoreductase (EC 1.11.1.9), encoded by DC74_RS07515.
- H2O + GSH <=> L-Glutamate + Cys-Gly in the cytosol. glutathione gamma-glutamylaminopeptidase (EC 2.3.2.2, 3.4.19.13), encoded by DC74_RS31690 and DC74_RS31600.
- H2O + Cys-Gly <=> Glycine + L-Cysteine in the cytosol. L-cysteinylglycine dipeptidase (EC 3.4.11.1, 3.4.11.2, 3.4.11.23), encoded by (DC74_RS23445 and DC74_RS13405 and DC74_RS18630) or DC74_RS13045 or (DC74_RS12155 and DC74_RS15410 and DC74_RS15430).

Genes: DC74_RS23445, DC74_RS13405, DC74_RS18630, DC74_RS13045, DC74_RS12155, DC74_RS15410, DC74_RS15430, DC74_RS07515, DC74_RS31690, DC74_RS31600